ecYeastGEM_HiT (SysBioChalmers/workshops): Biosynthesis of secondary metabolites (part 6 of 7)
Organism: Saccharomyces cerevisiae S288C
1125 reactions and 293 genes.

827. PS decarboxylase (1-18:1, 2-16:1), vacuolar membrane (No1)
   H+ [vacuolar membrane] + phosphatidyl-L-serine (1-18:1, 2-16:1) [vacuolar membrane] + 0.0052083 prot_P53037 [cytoplasm] → CO2 [vacuolar membrane] + phosphatidylethanolamine (1-18:1, 2-16:1) [vacuolar membrane]
   Genes: PSD2

828. PS decarboxylase (1-16:0, 2-18:1), vacuolar membrane (No1)
   H+ [vacuolar membrane] + phosphatidyl-L-serine (1-16:0, 2-18:1) [vacuolar membrane] + 0.0052083 prot_P53037 [cytoplasm] → CO2 [vacuolar membrane] + phosphatidylethanolamine (1-16:0, 2-18:1) [vacuolar membrane]
   Genes: PSD2

829. PS decarboxylase (1-16:1, 2-18:1), vacuolar membrane (No1)
   H+ [vacuolar membrane] + phosphatidyl-L-serine (1-16:1, 2-18:1) [vacuolar membrane] + 0.0052083 prot_P53037 [cytoplasm] → CO2 [vacuolar membrane] + phosphatidylethanolamine (1-16:1, 2-18:1) [vacuolar membrane]
   Genes: PSD2

830. PS decarboxylase (1-18:0, 2-18:1), vacuolar membrane (No1)
   H+ [vacuolar membrane] + phosphatidyl-L-serine (1-18:0, 2-18:1) [vacuolar membrane] + 0.0052083 prot_P53037 [cytoplasm] → CO2 [vacuolar membrane] + phosphatidylethanolamine (1-18:0, 2-18:1) [vacuolar membrane]
   Genes: PSD2

831. PS decarboxylase (1-18:1, 2-18:1), vacuolar membrane (No1)
   H+ [vacuolar membrane] + phosphatidyl-L-serine (1-18:1, 2-18:1) [vacuolar membrane] + 0.0052083 prot_P53037 [cytoplasm] → CO2 [vacuolar membrane] + phosphatidylethanolamine (1-18:1, 2-18:1) [vacuolar membrane]
   Genes: PSD2

832. PC phospholipase D (1-16:0, 2-16:1), cell envelope (No1)
   phosphatidylcholine (1-16:0, 2-16:1) [cell envelope] + H2O [cell envelope] + 0.00029869 prot_P36126 [cytoplasm] → choline [cell envelope] + H+ [cell envelope] + phosphatidate (1-16:0, 2-16:1) [cell envelope]
   Genes: SPO14

833. PC phospholipase D (1-16:1, 2-16:1), cell envelope (No1)
   H2O [cell envelope] + phosphatidylcholine (1-16:1, 2-16:1) [cell envelope] + 0.00029869 prot_P36126 [cytoplasm] → choline [cell envelope] + H+ [cell envelope] + phosphatidate (1-16:1, 2-16:1) [cell envelope]
   Genes: SPO14

834. PC phospholipase D (1-18:0, 2-16:1), cell envelope (No1)
   H2O [cell envelope] + phosphatidylcholine (1-18:0, 2-16:1) [cell envelope] + 0.00029869 prot_P36126 [cytoplasm] → choline [cell envelope] + H+ [cell envelope] + phosphatidate (1-18:0, 2-16:1) [cell envelope]
   Genes: SPO14

835. PC phospholipase D (1-18:1, 2-16:1), cell envelope (No1)
   H2O [cell envelope] + phosphatidylcholine (1-18:1, 2-16:1) [cell envelope] + 0.00029869 prot_P36126 [cytoplasm] → choline [cell envelope] + H+ [cell envelope] + phosphatidate (1-18:1, 2-16:1) [cell envelope]
   Genes: SPO14

836. PC phospholipase D (1-16:0, 2-18:1), cell envelope (No1)
   H2O [cell envelope] + phosphatidylcholine (1-16:0, 2-18:1) [cell envelope] + 0.00029869 prot_P36126 [cytoplasm] → choline [cell envelope] + H+ [cell envelope] + phosphatidate (1-16:0, 2-18:1) [cell envelope]
   Genes: SPO14

837. PC phospholipase D (1-16:1, 2-18:1), cell envelope (No1)
   H2O [cell envelope] + phosphatidylcholine (1-16:1, 2-18:1) [cell envelope] + 0.00029869 prot_P36126 [cytoplasm] → choline [cell envelope] + H+ [cell envelope] + phosphatidate (1-16:1, 2-18:1) [cell envelope]
   Genes: SPO14

838. PC phospholipase D (1-18:0, 2-18:1), cell envelope (No1)
   H2O [cell envelope] + phosphatidylcholine (1-18:0, 2-18:1) [cell envelope] + 0.00029869 prot_P36126 [cytoplasm] → choline [cell envelope] + H+ [cell envelope] + phosphatidate (1-18:0, 2-18:1) [cell envelope]
   Genes: SPO14

839. PC phospholipase D (1-18:1, 2-18:1), cell envelope (No1)
   H2O [cell envelope] + phosphatidylcholine (1-18:1, 2-18:1) [cell envelope] + 0.00029869 prot_P36126 [cytoplasm] → choline [cell envelope] + H+ [cell envelope] + phosphatidate (1-18:1, 2-18:1) [cell envelope]
   Genes: SPO14

840. DGPP phosphatase (1-16:0, 2-16:1), vacuolar membrane (No1)
   H2O [vacuolar membrane] + 1,2-diacylglycerol 3-diphosphate (1-16:0, 2-16:1) [vacuolar membrane] + 2.8735e-06 prot_Q05521 [cytoplasm] → phosphatidate (1-16:0, 2-16:1) [vacuolar membrane] + phosphate [vacuolar membrane] + H+ [vacuolar membrane]
   Genes: DPP1

841. PA phosphatase (1-16:0, 2-16:1), vacuolar membrane (No1)
   phosphatidate (1-16:0, 2-16:1) [vacuolar membrane] + H2O [vacuolar membrane] + 2.8735e-06 prot_Q05521 [cytoplasm] → phosphate [vacuolar membrane] + diglyceride (1-16:0, 2-16:1) [vacuolar membrane]
   Genes: DPP1

842. DGPP phosphatase (1-16:1, 2-16:1), vacuolar membrane (No1)
   H2O [vacuolar membrane] + 1,2-diacylglycerol 3-diphosphate (1-16:1, 2-16:1) [vacuolar membrane] + 2.8735e-06 prot_Q05521 [cytoplasm] → phosphate [vacuolar membrane] + phosphatidate (1-16:1, 2-16:1) [vacuolar membrane] + H+ [vacuolar membrane]
   Genes: DPP1

843. PA phosphatase (1-16:1, 2-16:1), vacuolar membrane (No1)
   H2O [vacuolar membrane] + phosphatidate (1-16:1, 2-16:1) [vacuolar membrane] + 2.8735e-06 prot_Q05521 [cytoplasm] → phosphate [vacuolar membrane] + diglyceride (1-16:1, 2-16:1) [vacuolar membrane]
   Genes: DPP1

844. DGPP phosphatase (1-18:0, 2-16:1), vacuolar membrane (No1)
   H2O [vacuolar membrane] + 1,2-diacylglycerol 3-diphosphate (1-18:0, 2-16:1) [vacuolar membrane] + 2.8735e-06 prot_Q05521 [cytoplasm] → phosphate [vacuolar membrane] + phosphatidate (1-18:0, 2-16:1) [vacuolar membrane] + H+ [vacuolar membrane]
   Genes: DPP1

845. PA phosphatase (1-18:0, 2-16:1), vacuolar membrane (No1)
   H2O [vacuolar membrane] + phosphatidate (1-18:0, 2-16:1) [vacuolar membrane] + 2.8735e-06 prot_Q05521 [cytoplasm] → phosphate [vacuolar membrane] + diglyceride (1-18:0, 2-16:1) [vacuolar membrane]
   Genes: DPP1

846. DGPP phosphatase (1-18:1, 2-16:1), vacuolar membrane (No1)
   H2O [vacuolar membrane] + 1,2-diacylglycerol 3-diphosphate (1-18:1, 2-16:1) [vacuolar membrane] + 2.8735e-06 prot_Q05521 [cytoplasm] → phosphate [vacuolar membrane] + phosphatidate (1-18:1, 2-16:1) [vacuolar membrane] + H+ [vacuolar membrane]
   Genes: DPP1

847. PA phosphatase (1-18:1, 2-16:1), vacuolar membrane (No1)
   H2O [vacuolar membrane] + phosphatidate (1-18:1, 2-16:1) [vacuolar membrane] + 2.8735e-06 prot_Q05521 [cytoplasm] → phosphate [vacuolar membrane] + diglyceride (1-18:1, 2-16:1) [vacuolar membrane]
   Genes: DPP1

848. DGPP phosphatase (1-16:0, 2-18:1), vacuolar membrane (No1)
   H2O [vacuolar membrane] + 1,2-diacylglycerol 3-diphosphate (1-16:0, 2-18:1) [vacuolar membrane] + 2.8735e-06 prot_Q05521 [cytoplasm] → phosphate [vacuolar membrane] + phosphatidate (1-16:0, 2-18:1) [vacuolar membrane] + H+ [vacuolar membrane]
   Genes: DPP1

849. PA phosphatase (1-16:0, 2-18:1), vacuolar membrane (No1)
   H2O [vacuolar membrane] + phosphatidate (1-16:0, 2-18:1) [vacuolar membrane] + 2.8735e-06 prot_Q05521 [cytoplasm] → phosphate [vacuolar membrane] + diglyceride (1-16:0, 2-18:1) [vacuolar membrane]
   Genes: DPP1

850. DGPP phosphatase (1-16:1, 2-18:1), vacuolar membrane (No1)
   H2O [vacuolar membrane] + 1,2-diacylglycerol 3-diphosphate (1-16:1, 2-18:1) [vacuolar membrane] + 2.8735e-06 prot_Q05521 [cytoplasm] → phosphate [vacuolar membrane] + phosphatidate (1-16:1, 2-18:1) [vacuolar membrane] + H+ [vacuolar membrane]
   Genes: DPP1

851. PA phosphatase (1-16:1, 2-18:1), vacuolar membrane (No1)
   H2O [vacuolar membrane] + phosphatidate (1-16:1, 2-18:1) [vacuolar membrane] + 2.8735e-06 prot_Q05521 [cytoplasm] → phosphate [vacuolar membrane] + diglyceride (1-16:1, 2-18:1) [vacuolar membrane]
   Genes: DPP1

852. DGPP phosphatase (1-18:0, 2-18:1), vacuolar membrane (No1)
   H2O [vacuolar membrane] + 1,2-diacylglycerol 3-diphosphate (1-18:0, 2-18:1) [vacuolar membrane] + 2.8735e-06 prot_Q05521 [cytoplasm] → phosphate [vacuolar membrane] + phosphatidate (1-18:0, 2-18:1) [vacuolar membrane] + H+ [vacuolar membrane]
   Genes: DPP1

853. PA phosphatase (1-18:0, 2-18:1), vacuolar membrane (No1)
   H2O [vacuolar membrane] + phosphatidate (1-18:0, 2-18:1) [vacuolar membrane] + 2.8735e-06 prot_Q05521 [cytoplasm] → phosphate [vacuolar membrane] + diglyceride (1-18:0, 2-18:1) [vacuolar membrane]
   Genes: DPP1

854. DGPP phosphatase (1-18:1, 2-18:1), vacuolar membrane (No1)
   H2O [vacuolar membrane] + 1,2-diacylglycerol 3-diphosphate (1-18:1, 2-18:1) [vacuolar membrane] + 2.8735e-06 prot_Q05521 [cytoplasm] → phosphate [vacuolar membrane] + phosphatidate (1-18:1, 2-18:1) [vacuolar membrane] + H+ [vacuolar membrane]
   Genes: DPP1

855. PA phosphatase (1-18:1, 2-18:1), vacuolar membrane (No1)
   H2O [vacuolar membrane] + phosphatidate (1-18:1, 2-18:1) [vacuolar membrane] + 2.8735e-06 prot_Q05521 [cytoplasm] → phosphate [vacuolar membrane] + diglyceride (1-18:1, 2-18:1) [vacuolar membrane]
   Genes: DPP1

856. lysoPA phosphatase (16:0), vacuolar membrane (No1)
   H2O [vacuolar membrane] + 1-acyl-sn-glycerol 3-phosphate (16:0) [vacuolar membrane] + 2.8735e-06 prot_Q05521 [cytoplasm] → phosphate [vacuolar membrane] + 1-monoglyceride (16:0) [vacuolar membrane]
   Genes: DPP1

857. lysoPA phosphatase (16:1), vacuolar membrane (No1)
   H2O [vacuolar membrane] + 1-acyl-sn-glycerol 3-phosphate (16:1) [vacuolar membrane] + 2.8735e-06 prot_Q05521 [cytoplasm] → phosphate [vacuolar membrane] + 1-monoglyceride (16:1) [vacuolar membrane]
   Genes: DPP1

858. lysoPA phosphatase (18:0), vacuolar membrane (No1)
   H2O [vacuolar membrane] + 1-acyl-sn-glycerol 3-phosphate (18:0) [vacuolar membrane] + 2.8735e-06 prot_Q05521 [cytoplasm] → phosphate [vacuolar membrane] + 1-monoglyceride (18:0) [vacuolar membrane]
   Genes: DPP1

859. lysoPA phosphatase (18:1), vacuolar membrane (No1)
   H2O [vacuolar membrane] + 1-acyl-sn-glycerol 3-phosphate (18:1) [vacuolar membrane] + 2.8735e-06 prot_Q05521 [cytoplasm] → phosphate [vacuolar membrane] + 1-monoglyceride (18:1) [vacuolar membrane]
   Genes: DPP1

860. TAG lipase (1-16:0, 2-16:1, 3-16:0), lipid particle (arm)
   triglyceride (1-16:0, 2-16:1, 3-16:0) + H2O → pmet_r_3264  (lipid particle)
   Genes: LDH1 or TGL4 or TGL3 or TGL5 or ATG15

861. TAG lipase (1-16:0, 2-16:1, 3-16:0), lipid particle (No1)
   pmet_r_3264 [lipid particle] + 2.2584e-05 prot_P38139 [cytoplasm] → H+ [lipid particle] + palmitate [lipid particle] + diglyceride (1-16:0, 2-16:1) [lipid particle]
   Genes: LDH1

862. TAG lipase (1-16:0, 2-16:1, 3-16:0), lipid particle (No2)
   2.2584e-05 prot_P36165 [cytoplasm] + pmet_r_3264 [lipid particle] → H+ [lipid particle] + palmitate [lipid particle] + diglyceride (1-16:0, 2-16:1) [lipid particle]
   Genes: TGL4

863. TAG lipase (1-16:0, 2-16:1, 3-16:0), lipid particle (No3)
   pmet_r_3264 [lipid particle] + 2.2584e-05 prot_P40308 [cytoplasm] → H+ [lipid particle] + palmitate [lipid particle] + diglyceride (1-16:0, 2-16:1) [lipid particle]
   Genes: TGL3

864. TAG lipase (1-16:0, 2-16:1, 3-16:0), lipid particle (No4)
   2.2584e-05 prot_Q12043 [cytoplasm] + pmet_r_3264 [lipid particle] → H+ [lipid particle] + palmitate [lipid particle] + diglyceride (1-16:0, 2-16:1) [lipid particle]
   Genes: TGL5

865. TAG lipase (1-16:0, 2-16:1, 3-16:0), lipid particle (No5)
   pmet_r_3264 [lipid particle] + 2.2584e-05 prot_P25641 [cytoplasm] → H+ [lipid particle] + palmitate [lipid particle] + diglyceride (1-16:0, 2-16:1) [lipid particle]
   Genes: ATG15

866. TAG lipase (1-16:0, 2-16:1, 3-16:1), lipid particle (arm)
   triglyceride (1-16:0, 2-16:1, 3-16:1) + H2O → pmet_r_3265  (lipid particle)
   Genes: LDH1 or TGL4 or TGL3 or TGL5

867. TAG lipase (1-16:0, 2-16:1, 3-16:1), lipid particle (No1)
   2.2584e-05 prot_P38139 [cytoplasm] + pmet_r_3265 [lipid particle] → H+ [lipid particle] + palmitoleate [lipid particle] + diglyceride (1-16:0, 2-16:1) [lipid particle]
   Genes: LDH1

868. TAG lipase (1-16:0, 2-16:1, 3-16:1), lipid particle (No2)
   2.2584e-05 prot_P36165 [cytoplasm] + pmet_r_3265 [lipid particle] → H+ [lipid particle] + palmitoleate [lipid particle] + diglyceride (1-16:0, 2-16:1) [lipid particle]
   Genes: TGL4

869. TAG lipase (1-16:0, 2-16:1, 3-16:1), lipid particle (No3)
   2.2584e-05 prot_P40308 [cytoplasm] + pmet_r_3265 [lipid particle] → H+ [lipid particle] + palmitoleate [lipid particle] + diglyceride (1-16:0, 2-16:1) [lipid particle]
   Genes: TGL3

870. TAG lipase (1-16:0, 2-16:1, 3-16:1), lipid particle (No4)
   2.2584e-05 prot_Q12043 [cytoplasm] + pmet_r_3265 [lipid particle] → H+ [lipid particle] + palmitoleate [lipid particle] + diglyceride (1-16:0, 2-16:1) [lipid particle]
   Genes: TGL5

871. TAG lipase (1-16:0, 2-16:1, 3-18:0), lipid particle (arm)
   triglyceride (1-16:0, 2-16:1, 3-18:0) + H2O → pmet_r_3266  (lipid particle)
   Genes: LDH1 or TGL4 or TGL3 or TGL5

872. TAG lipase (1-16:0, 2-16:1, 3-18:0), lipid particle (No1)
   2.2584e-05 prot_P38139 [cytoplasm] + pmet_r_3266 [lipid particle] → H+ [lipid particle] + stearate [lipid particle] + diglyceride (1-16:0, 2-16:1) [lipid particle]
   Genes: LDH1

873. TAG lipase (1-16:0, 2-16:1, 3-18:0), lipid particle (No2)
   2.2584e-05 prot_P36165 [cytoplasm] + pmet_r_3266 [lipid particle] → H+ [lipid particle] + stearate [lipid particle] + diglyceride (1-16:0, 2-16:1) [lipid particle]
   Genes: TGL4

874. TAG lipase (1-16:0, 2-16:1, 3-18:0), lipid particle (No3)
   2.2584e-05 prot_P40308 [cytoplasm] + pmet_r_3266 [lipid particle] → H+ [lipid particle] + stearate [lipid particle] + diglyceride (1-16:0, 2-16:1) [lipid particle]
   Genes: TGL3

875. TAG lipase (1-16:0, 2-16:1, 3-18:0), lipid particle (No4)
   2.2584e-05 prot_Q12043 [cytoplasm] + pmet_r_3266 [lipid particle] → H+ [lipid particle] + stearate [lipid particle] + diglyceride (1-16:0, 2-16:1) [lipid particle]
   Genes: TGL5

876. TAG lipase (1-16:0, 2-16:1, 3-18:1), lipid particle (arm)
   triglyceride (1-16:0, 2-16:1, 3-18:1) + H2O → pmet_r_3267  (lipid particle)
   Genes: LDH1 or TGL4 or TGL3 or TGL5

877. TAG lipase (1-16:0, 2-16:1, 3-18:1), lipid particle (No1)
   2.2584e-05 prot_P38139 [cytoplasm] + pmet_r_3267 [lipid particle] → H+ [lipid particle] + oleate [lipid particle] + diglyceride (1-16:0, 2-16:1) [lipid particle]
   Genes: LDH1

878. TAG lipase (1-16:0, 2-16:1, 3-18:1), lipid particle (No2)
   2.2584e-05 prot_P36165 [cytoplasm] + pmet_r_3267 [lipid particle] → H+ [lipid particle] + oleate [lipid particle] + diglyceride (1-16:0, 2-16:1) [lipid particle]
   Genes: TGL4

879. TAG lipase (1-16:0, 2-16:1, 3-18:1), lipid particle (No3)
   2.2584e-05 prot_P40308 [cytoplasm] + pmet_r_3267 [lipid particle] → H+ [lipid particle] + oleate [lipid particle] + diglyceride (1-16:0, 2-16:1) [lipid particle]
   Genes: TGL3

880. TAG lipase (1-16:0, 2-16:1, 3-18:1), lipid particle (No4)
   2.2584e-05 prot_Q12043 [cytoplasm] + pmet_r_3267 [lipid particle] → H+ [lipid particle] + oleate [lipid particle] + diglyceride (1-16:0, 2-16:1) [lipid particle]
   Genes: TGL5

881. TAG lipase (1-16:1, 2-16:1, 3-16:0), lipid particle (arm)
   triglyceride (1-16:1, 2-16:1, 3-16:0) + H2O → pmet_r_3268  (lipid particle)
   Genes: LDH1 or TGL4 or TGL3 or TGL5

882. TAG lipase (1-16:1, 2-16:1, 3-16:0), lipid particle (No1)
   2.2584e-05 prot_P38139 [cytoplasm] + pmet_r_3268 [lipid particle] → H+ [lipid particle] + palmitate [lipid particle] + diglyceride (1-16:1, 2-16:1) [lipid particle]
   Genes: LDH1

883. TAG lipase (1-16:1, 2-16:1, 3-16:0), lipid particle (No2)
   2.2584e-05 prot_P36165 [cytoplasm] + pmet_r_3268 [lipid particle] → H+ [lipid particle] + palmitate [lipid particle] + diglyceride (1-16:1, 2-16:1) [lipid particle]
   Genes: TGL4

884. TAG lipase (1-16:1, 2-16:1, 3-16:0), lipid particle (No3)
   2.2584e-05 prot_P40308 [cytoplasm] + pmet_r_3268 [lipid particle] → H+ [lipid particle] + palmitate [lipid particle] + diglyceride (1-16:1, 2-16:1) [lipid particle]
   Genes: TGL3

885. TAG lipase (1-16:1, 2-16:1, 3-16:0), lipid particle (No4)
   2.2584e-05 prot_Q12043 [cytoplasm] + pmet_r_3268 [lipid particle] → H+ [lipid particle] + palmitate [lipid particle] + diglyceride (1-16:1, 2-16:1) [lipid particle]
   Genes: TGL5

886. TAG lipase (1-16:1, 2-16:1, 3-16:1), lipid particle (arm)
   triglyceride (1-16:1, 2-16:1, 3-16:1) + H2O → pmet_r_3269  (lipid particle)
   Genes: LDH1 or TGL4 or TGL3 or TGL5

887. TAG lipase (1-16:1, 2-16:1, 3-16:1), lipid particle (No1)
   2.2584e-05 prot_P38139 [cytoplasm] + pmet_r_3269 [lipid particle] → H+ [lipid particle] + palmitoleate [lipid particle] + diglyceride (1-16:1, 2-16:1) [lipid particle]
   Genes: LDH1

888. TAG lipase (1-16:1, 2-16:1, 3-16:1), lipid particle (No2)
   2.2584e-05 prot_P36165 [cytoplasm] + pmet_r_3269 [lipid particle] → H+ [lipid particle] + palmitoleate [lipid particle] + diglyceride (1-16:1, 2-16:1) [lipid particle]
   Genes: TGL4

889. TAG lipase (1-16:1, 2-16:1, 3-16:1), lipid particle (No3)
   2.2584e-05 prot_P40308 [cytoplasm] + pmet_r_3269 [lipid particle] → H+ [lipid particle] + palmitoleate [lipid particle] + diglyceride (1-16:1, 2-16:1) [lipid particle]
   Genes: TGL3

890. TAG lipase (1-16:1, 2-16:1, 3-16:1), lipid particle (No4)
   2.2584e-05 prot_Q12043 [cytoplasm] + pmet_r_3269 [lipid particle] → H+ [lipid particle] + palmitoleate [lipid particle] + diglyceride (1-16:1, 2-16:1) [lipid particle]
   Genes: TGL5

891. TAG lipase (1-16:1, 2-16:1, 3-18:0), lipid particle (arm)
   triglyceride (1-16:1, 2-16:1, 3-18:0) + H2O → pmet_r_3270  (lipid particle)
   Genes: LDH1 or TGL4 or TGL3 or TGL5

892. TAG lipase (1-16:1, 2-16:1, 3-18:0), lipid particle (No1)
   2.2584e-05 prot_P38139 [cytoplasm] + pmet_r_3270 [lipid particle] → H+ [lipid particle] + stearate [lipid particle] + diglyceride (1-16:1, 2-16:1) [lipid particle]
   Genes: LDH1

893. TAG lipase (1-16:1, 2-16:1, 3-18:0), lipid particle (No2)
   2.2584e-05 prot_P36165 [cytoplasm] + pmet_r_3270 [lipid particle] → H+ [lipid particle] + stearate [lipid particle] + diglyceride (1-16:1, 2-16:1) [lipid particle]
   Genes: TGL4

894. TAG lipase (1-16:1, 2-16:1, 3-18:0), lipid particle (No3)
   2.2584e-05 prot_P40308 [cytoplasm] + pmet_r_3270 [lipid particle] → H+ [lipid particle] + stearate [lipid particle] + diglyceride (1-16:1, 2-16:1) [lipid particle]
   Genes: TGL3

895. TAG lipase (1-16:1, 2-16:1, 3-18:0), lipid particle (No4)
   2.2584e-05 prot_Q12043 [cytoplasm] + pmet_r_3270 [lipid particle] → H+ [lipid particle] + stearate [lipid particle] + diglyceride (1-16:1, 2-16:1) [lipid particle]
   Genes: TGL5

896. TAG lipase (1-16:1, 2-16:1, 3-18:1), lipid particle (arm)
   triglyceride (1-16:1, 2-16:1, 3-18:1) + H2O → pmet_r_3271  (lipid particle)
   Genes: LDH1 or TGL4 or TGL3 or TGL5

897. TAG lipase (1-16:1, 2-16:1, 3-18:1), lipid particle (No1)
   2.2584e-05 prot_P38139 [cytoplasm] + pmet_r_3271 [lipid particle] → H+ [lipid particle] + oleate [lipid particle] + diglyceride (1-16:1, 2-16:1) [lipid particle]
   Genes: LDH1

898. TAG lipase (1-16:1, 2-16:1, 3-18:1), lipid particle (No2)
   2.2584e-05 prot_P36165 [cytoplasm] + pmet_r_3271 [lipid particle] → H+ [lipid particle] + oleate [lipid particle] + diglyceride (1-16:1, 2-16:1) [lipid particle]
   Genes: TGL4

899. TAG lipase (1-16:1, 2-16:1, 3-18:1), lipid particle (No3)
   2.2584e-05 prot_P40308 [cytoplasm] + pmet_r_3271 [lipid particle] → H+ [lipid particle] + oleate [lipid particle] + diglyceride (1-16:1, 2-16:1) [lipid particle]
   Genes: TGL3

900. TAG lipase (1-16:1, 2-16:1, 3-18:1), lipid particle (No4)
   2.2584e-05 prot_Q12043 [cytoplasm] + pmet_r_3271 [lipid particle] → H+ [lipid particle] + oleate [lipid particle] + diglyceride (1-16:1, 2-16:1) [lipid particle]
   Genes: TGL5

901. TAG lipase (1-18:0, 2-16:1, 3-16:0), lipid particle (arm)
   triglyceride (1-18:0, 2-16:1, 3-16:0) + H2O → pmet_r_3272  (lipid particle)
   Genes: LDH1 or TGL4 or TGL3 or TGL5

902. TAG lipase (1-18:0, 2-16:1, 3-16:0), lipid particle (No1)
   2.2584e-05 prot_P38139 [cytoplasm] + pmet_r_3272 [lipid particle] → H+ [lipid particle] + palmitate [lipid particle] + diglyceride (1-18:0, 2-16:1) [lipid particle]
   Genes: LDH1

903. TAG lipase (1-18:0, 2-16:1, 3-16:0), lipid particle (No2)
   2.2584e-05 prot_P36165 [cytoplasm] + pmet_r_3272 [lipid particle] → H+ [lipid particle] + palmitate [lipid particle] + diglyceride (1-18:0, 2-16:1) [lipid particle]
   Genes: TGL4

904. TAG lipase (1-18:0, 2-16:1, 3-16:0), lipid particle (No3)
   2.2584e-05 prot_P40308 [cytoplasm] + pmet_r_3272 [lipid particle] → H+ [lipid particle] + palmitate [lipid particle] + diglyceride (1-18:0, 2-16:1) [lipid particle]
   Genes: TGL3

905. TAG lipase (1-18:0, 2-16:1, 3-16:0), lipid particle (No4)
   2.2584e-05 prot_Q12043 [cytoplasm] + pmet_r_3272 [lipid particle] → H+ [lipid particle] + palmitate [lipid particle] + diglyceride (1-18:0, 2-16:1) [lipid particle]
   Genes: TGL5

906. TAG lipase (1-18:0, 2-16:1, 3-16:1), lipid particle (arm)
   triglyceride (1-18:0, 2-16:1, 3-16:1) + H2O → pmet_r_3273  (lipid particle)
   Genes: LDH1 or TGL4 or TGL3 or TGL5

907. TAG lipase (1-18:0, 2-16:1, 3-16:1), lipid particle (No1)
   2.2584e-05 prot_P38139 [cytoplasm] + pmet_r_3273 [lipid particle] → H+ [lipid particle] + palmitoleate [lipid particle] + diglyceride (1-18:0, 2-16:1) [lipid particle]
   Genes: LDH1

908. TAG lipase (1-18:0, 2-16:1, 3-16:1), lipid particle (No2)
   2.2584e-05 prot_P36165 [cytoplasm] + pmet_r_3273 [lipid particle] → H+ [lipid particle] + palmitoleate [lipid particle] + diglyceride (1-18:0, 2-16:1) [lipid particle]
   Genes: TGL4

909. TAG lipase (1-18:0, 2-16:1, 3-16:1), lipid particle (No3)
   2.2584e-05 prot_P40308 [cytoplasm] + pmet_r_3273 [lipid particle] → H+ [lipid particle] + palmitoleate [lipid particle] + diglyceride (1-18:0, 2-16:1) [lipid particle]
   Genes: TGL3

910. TAG lipase (1-18:0, 2-16:1, 3-16:1), lipid particle (No4)
   2.2584e-05 prot_Q12043 [cytoplasm] + pmet_r_3273 [lipid particle] → H+ [lipid particle] + palmitoleate [lipid particle] + diglyceride (1-18:0, 2-16:1) [lipid particle]
   Genes: TGL5

911. TAG lipase (1-18:0, 2-16:1, 3-18:0), lipid particle (arm)
   triglyceride (1-18:0, 2-16:1, 3-18:0) + H2O → pmet_r_3274  (lipid particle)
   Genes: LDH1 or TGL4 or TGL3 or TGL5

912. TAG lipase (1-18:0, 2-16:1, 3-18:0), lipid particle (No1)
   2.2584e-05 prot_P38139 [cytoplasm] + pmet_r_3274 [lipid particle] → H+ [lipid particle] + stearate [lipid particle] + diglyceride (1-18:0, 2-16:1) [lipid particle]
   Genes: LDH1

913. TAG lipase (1-18:0, 2-16:1, 3-18:0), lipid particle (No2)
   2.2584e-05 prot_P36165 [cytoplasm] + pmet_r_3274 [lipid particle] → H+ [lipid particle] + stearate [lipid particle] + diglyceride (1-18:0, 2-16:1) [lipid particle]
   Genes: TGL4

914. TAG lipase (1-18:0, 2-16:1, 3-18:0), lipid particle (No3)
   2.2584e-05 prot_P40308 [cytoplasm] + pmet_r_3274 [lipid particle] → H+ [lipid particle] + stearate [lipid particle] + diglyceride (1-18:0, 2-16:1) [lipid particle]
   Genes: TGL3

915. TAG lipase (1-18:0, 2-16:1, 3-18:0), lipid particle (No4)
   2.2584e-05 prot_Q12043 [cytoplasm] + pmet_r_3274 [lipid particle] → H+ [lipid particle] + stearate [lipid particle] + diglyceride (1-18:0, 2-16:1) [lipid particle]
   Genes: TGL5

916. TAG lipase (1-18:0, 2-16:1, 3-18:1), lipid particle (arm)
   triglyceride (1-18:0, 2-16:1, 3-18:1) + H2O → pmet_r_3275  (lipid particle)
   Genes: LDH1 or TGL4 or TGL3 or TGL5

917. TAG lipase (1-18:0, 2-16:1, 3-18:1), lipid particle (No1)
   2.2584e-05 prot_P38139 [cytoplasm] + pmet_r_3275 [lipid particle] → H+ [lipid particle] + oleate [lipid particle] + diglyceride (1-18:0, 2-16:1) [lipid particle]
   Genes: LDH1

918. TAG lipase (1-18:0, 2-16:1, 3-18:1), lipid particle (No2)
   2.2584e-05 prot_P36165 [cytoplasm] + pmet_r_3275 [lipid particle] → H+ [lipid particle] + oleate [lipid particle] + diglyceride (1-18:0, 2-16:1) [lipid particle]
   Genes: TGL4

919. TAG lipase (1-18:0, 2-16:1, 3-18:1), lipid particle (No3)
   2.2584e-05 prot_P40308 [cytoplasm] + pmet_r_3275 [lipid particle] → H+ [lipid particle] + oleate [lipid particle] + diglyceride (1-18:0, 2-16:1) [lipid particle]
   Genes: TGL3

920. TAG lipase (1-18:0, 2-16:1, 3-18:1), lipid particle (No4)
   2.2584e-05 prot_Q12043 [cytoplasm] + pmet_r_3275 [lipid particle] → H+ [lipid particle] + oleate [lipid particle] + diglyceride (1-18:0, 2-16:1) [lipid particle]
   Genes: TGL5

921. TAG lipase (1-18:1, 2-16:1, 3-16:0), lipid particle (arm)
   triglyceride (1-18:1, 2-16:1, 3-16:0) + H2O → pmet_r_3276  (lipid particle)
   Genes: LDH1 or TGL4 or TGL3 or TGL5

922. TAG lipase (1-18:1, 2-16:1, 3-16:0), lipid particle (No1)
   2.2584e-05 prot_P38139 [cytoplasm] + pmet_r_3276 [lipid particle] → H+ [lipid particle] + palmitate [lipid particle] + diglyceride (1-18:1, 2-16:1) [lipid particle]
   Genes: LDH1

923. TAG lipase (1-18:1, 2-16:1, 3-16:0), lipid particle (No2)
   2.2584e-05 prot_P36165 [cytoplasm] + pmet_r_3276 [lipid particle] → H+ [lipid particle] + palmitate [lipid particle] + diglyceride (1-18:1, 2-16:1) [lipid particle]
   Genes: TGL4

924. TAG lipase (1-18:1, 2-16:1, 3-16:0), lipid particle (No3)
   2.2584e-05 prot_P40308 [cytoplasm] + pmet_r_3276 [lipid particle] → H+ [lipid particle] + palmitate [lipid particle] + diglyceride (1-18:1, 2-16:1) [lipid particle]
   Genes: TGL3

925. TAG lipase (1-18:1, 2-16:1, 3-16:0), lipid particle (No4)
   2.2584e-05 prot_Q12043 [cytoplasm] + pmet_r_3276 [lipid particle] → H+ [lipid particle] + palmitate [lipid particle] + diglyceride (1-18:1, 2-16:1) [lipid particle]
   Genes: TGL5

926. TAG lipase (1-18:1, 2-16:1, 3-16:1), lipid particle (arm)
   triglyceride (1-18:1, 2-16:1, 3-16:1) + H2O → pmet_r_3277  (lipid particle)
   Genes: LDH1 or TGL4 or TGL3 or TGL5

927. TAG lipase (1-18:1, 2-16:1, 3-16:1), lipid particle (No1)
   2.2584e-05 prot_P38139 [cytoplasm] + pmet_r_3277 [lipid particle] → H+ [lipid particle] + palmitoleate [lipid particle] + diglyceride (1-18:1, 2-16:1) [lipid particle]
   Genes: LDH1

928. TAG lipase (1-18:1, 2-16:1, 3-16:1), lipid particle (No2)
   2.2584e-05 prot_P36165 [cytoplasm] + pmet_r_3277 [lipid particle] → H+ [lipid particle] + palmitoleate [lipid particle] + diglyceride (1-18:1, 2-16:1) [lipid particle]
   Genes: TGL4

929. TAG lipase (1-18:1, 2-16:1, 3-16:1), lipid particle (No3)
   2.2584e-05 prot_P40308 [cytoplasm] + pmet_r_3277 [lipid particle] → H+ [lipid particle] + palmitoleate [lipid particle] + diglyceride (1-18:1, 2-16:1) [lipid particle]
   Genes: TGL3

930. TAG lipase (1-18:1, 2-16:1, 3-16:1), lipid particle (No4)
   2.2584e-05 prot_Q12043 [cytoplasm] + pmet_r_3277 [lipid particle] → H+ [lipid particle] + palmitoleate [lipid particle] + diglyceride (1-18:1, 2-16:1) [lipid particle]
   Genes: TGL5

931. TAG lipase (1-18:1, 2-16:1, 3-18:0), lipid particle (arm)
   triglyceride (1-18:1, 2-16:1, 3-18:0) + H2O → pmet_r_3278  (lipid particle)
   Genes: LDH1 or TGL4 or TGL3 or TGL5

932. TAG lipase (1-18:1, 2-16:1, 3-18:0), lipid particle (No1)
   2.2584e-05 prot_P38139 [cytoplasm] + pmet_r_3278 [lipid particle] → H+ [lipid particle] + stearate [lipid particle] + diglyceride (1-18:1, 2-16:1) [lipid particle]
   Genes: LDH1

933. TAG lipase (1-18:1, 2-16:1, 3-18:0), lipid particle (No2)
   2.2584e-05 prot_P36165 [cytoplasm] + pmet_r_3278 [lipid particle] → H+ [lipid particle] + stearate [lipid particle] + diglyceride (1-18:1, 2-16:1) [lipid particle]
   Genes: TGL4

934. TAG lipase (1-18:1, 2-16:1, 3-18:0), lipid particle (No3)
   2.2584e-05 prot_P40308 [cytoplasm] + pmet_r_3278 [lipid particle] → H+ [lipid particle] + stearate [lipid particle] + diglyceride (1-18:1, 2-16:1) [lipid particle]
   Genes: TGL3

935. TAG lipase (1-18:1, 2-16:1, 3-18:0), lipid particle (No4)
   2.2584e-05 prot_Q12043 [cytoplasm] + pmet_r_3278 [lipid particle] → H+ [lipid particle] + stearate [lipid particle] + diglyceride (1-18:1, 2-16:1) [lipid particle]
   Genes: TGL5

936. TAG lipase (1-18:1, 2-16:1, 3-18:1), lipid particle (arm)
   triglyceride (1-18:1, 2-16:1, 3-18:1) + H2O → pmet_r_3279  (lipid particle)
   Genes: LDH1 or TGL4 or TGL3 or TGL5

937. TAG lipase (1-18:1, 2-16:1, 3-18:1), lipid particle (No1)
   2.2584e-05 prot_P38139 [cytoplasm] + pmet_r_3279 [lipid particle] → H+ [lipid particle] + oleate [lipid particle] + diglyceride (1-18:1, 2-16:1) [lipid particle]
   Genes: LDH1

938. TAG lipase (1-18:1, 2-16:1, 3-18:1), lipid particle (No2)
   2.2584e-05 prot_P36165 [cytoplasm] + pmet_r_3279 [lipid particle] → H+ [lipid particle] + oleate [lipid particle] + diglyceride (1-18:1, 2-16:1) [lipid particle]
   Genes: TGL4

939. TAG lipase (1-18:1, 2-16:1, 3-18:1), lipid particle (No3)
   2.2584e-05 prot_P40308 [cytoplasm] + pmet_r_3279 [lipid particle] → H+ [lipid particle] + oleate [lipid particle] + diglyceride (1-18:1, 2-16:1) [lipid particle]
   Genes: TGL3

940. TAG lipase (1-18:1, 2-16:1, 3-18:1), lipid particle (No4)
   2.2584e-05 prot_Q12043 [cytoplasm] + pmet_r_3279 [lipid particle] → H+ [lipid particle] + oleate [lipid particle] + diglyceride (1-18:1, 2-16:1) [lipid particle]
   Genes: TGL5

941. TAG lipase (1-16:0, 2-18:1, 3-16:0), lipid particle (arm)
   triglyceride (1-16:0, 2-18:1, 3-16:0) + H2O → pmet_r_3280  (lipid particle)
   Genes: LDH1 or TGL4 or TGL3 or TGL5

942. TAG lipase (1-16:0, 2-18:1, 3-16:0), lipid particle (No1)
   2.2584e-05 prot_P38139 [cytoplasm] + pmet_r_3280 [lipid particle] → H+ [lipid particle] + palmitate [lipid particle] + diglyceride (1-16:0, 2-18:1) [lipid particle]
   Genes: LDH1

943. TAG lipase (1-16:0, 2-18:1, 3-16:0), lipid particle (No2)
   2.2584e-05 prot_P36165 [cytoplasm] + pmet_r_3280 [lipid particle] → H+ [lipid particle] + palmitate [lipid particle] + diglyceride (1-16:0, 2-18:1) [lipid particle]
   Genes: TGL4

944. TAG lipase (1-16:0, 2-18:1, 3-16:0), lipid particle (No3)
   2.2584e-05 prot_P40308 [cytoplasm] + pmet_r_3280 [lipid particle] → H+ [lipid particle] + palmitate [lipid particle] + diglyceride (1-16:0, 2-18:1) [lipid particle]
   Genes: TGL3

945. TAG lipase (1-16:0, 2-18:1, 3-16:0), lipid particle (No4)
   2.2584e-05 prot_Q12043 [cytoplasm] + pmet_r_3280 [lipid particle] → H+ [lipid particle] + palmitate [lipid particle] + diglyceride (1-16:0, 2-18:1) [lipid particle]
   Genes: TGL5

946. TAG lipase (1-16:0, 2-18:1, 3-16:1), lipid particle (arm)
   triglyceride (1-16:0, 2-18:1, 3-16:1) + H2O → pmet_r_3281  (lipid particle)
   Genes: LDH1 or TGL4 or TGL3 or TGL5

947. TAG lipase (1-16:0, 2-18:1, 3-16:1), lipid particle (No1)
   2.2584e-05 prot_P38139 [cytoplasm] + pmet_r_3281 [lipid particle] → H+ [lipid particle] + palmitoleate [lipid particle] + diglyceride (1-16:0, 2-18:1) [lipid particle]
   Genes: LDH1

948. TAG lipase (1-16:0, 2-18:1, 3-16:1), lipid particle (No2)
   2.2584e-05 prot_P36165 [cytoplasm] + pmet_r_3281 [lipid particle] → H+ [lipid particle] + palmitoleate [lipid particle] + diglyceride (1-16:0, 2-18:1) [lipid particle]
   Genes: TGL4

949. TAG lipase (1-16:0, 2-18:1, 3-16:1), lipid particle (No3)
   2.2584e-05 prot_P40308 [cytoplasm] + pmet_r_3281 [lipid particle] → H+ [lipid particle] + palmitoleate [lipid particle] + diglyceride (1-16:0, 2-18:1) [lipid particle]
   Genes: TGL3

950. TAG lipase (1-16:0, 2-18:1, 3-16:1), lipid particle (No4)
   2.2584e-05 prot_Q12043 [cytoplasm] + pmet_r_3281 [lipid particle] → H+ [lipid particle] + palmitoleate [lipid particle] + diglyceride (1-16:0, 2-18:1) [lipid particle]
   Genes: TGL5

951. TAG lipase (1-16:0, 2-18:1, 3-18:0), lipid particle (arm)
   triglyceride (1-16:0, 2-18:1, 3-18:0) + H2O → pmet_r_3282  (lipid particle)
   Genes: LDH1 or TGL4 or TGL3 or TGL5

952. TAG lipase (1-16:0, 2-18:1, 3-18:0), lipid particle (No1)
   2.2584e-05 prot_P38139 [cytoplasm] + pmet_r_3282 [lipid particle] → H+ [lipid particle] + stearate [lipid particle] + diglyceride (1-16:0, 2-18:1) [lipid particle]
   Genes: LDH1

953. TAG lipase (1-16:0, 2-18:1, 3-18:0), lipid particle (No2)
   2.2584e-05 prot_P36165 [cytoplasm] + pmet_r_3282 [lipid particle] → H+ [lipid particle] + stearate [lipid particle] + diglyceride (1-16:0, 2-18:1) [lipid particle]
   Genes: TGL4

954. TAG lipase (1-16:0, 2-18:1, 3-18:0), lipid particle (No3)
   2.2584e-05 prot_P40308 [cytoplasm] + pmet_r_3282 [lipid particle] → H+ [lipid particle] + stearate [lipid particle] + diglyceride (1-16:0, 2-18:1) [lipid particle]
   Genes: TGL3

955. TAG lipase (1-16:0, 2-18:1, 3-18:0), lipid particle (No4)
   2.2584e-05 prot_Q12043 [cytoplasm] + pmet_r_3282 [lipid particle] → H+ [lipid particle] + stearate [lipid particle] + diglyceride (1-16:0, 2-18:1) [lipid particle]
   Genes: TGL5

956. TAG lipase (1-16:0, 2-18:1, 3-18:1), lipid particle (arm)
   triglyceride (1-16:0, 2-18:1, 3-18:1) + H2O → pmet_r_3283  (lipid particle)
   Genes: LDH1 or TGL4 or TGL3 or TGL5

957. TAG lipase (1-16:0, 2-18:1, 3-18:1), lipid particle (No1)
   2.2584e-05 prot_P38139 [cytoplasm] + pmet_r_3283 [lipid particle] → H+ [lipid particle] + oleate [lipid particle] + diglyceride (1-16:0, 2-18:1) [lipid particle]
   Genes: LDH1

958. TAG lipase (1-16:0, 2-18:1, 3-18:1), lipid particle (No2)
   2.2584e-05 prot_P36165 [cytoplasm] + pmet_r_3283 [lipid particle] → H+ [lipid particle] + oleate [lipid particle] + diglyceride (1-16:0, 2-18:1) [lipid particle]
   Genes: TGL4

959. TAG lipase (1-16:0, 2-18:1, 3-18:1), lipid particle (No3)
   2.2584e-05 prot_P40308 [cytoplasm] + pmet_r_3283 [lipid particle] → H+ [lipid particle] + oleate [lipid particle] + diglyceride (1-16:0, 2-18:1) [lipid particle]
   Genes: TGL3

960. TAG lipase (1-16:0, 2-18:1, 3-18:1), lipid particle (No4)
   2.2584e-05 prot_Q12043 [cytoplasm] + pmet_r_3283 [lipid particle] → H+ [lipid particle] + oleate [lipid particle] + diglyceride (1-16:0, 2-18:1) [lipid particle]
   Genes: TGL5

961. TAG lipase (1-16:1, 2-18:1, 3-16:0), lipid particle (arm)
   triglyceride (1-16:1, 2-18:1, 3-16:0) + H2O → pmet_r_3284  (lipid particle)
   Genes: LDH1 or TGL4 or TGL3 or TGL5

962. TAG lipase (1-16:1, 2-18:1, 3-16:0), lipid particle (No1)
   2.2584e-05 prot_P38139 [cytoplasm] + pmet_r_3284 [lipid particle] → H+ [lipid particle] + palmitate [lipid particle] + diglyceride (1-16:1, 2-18:1) [lipid particle]
   Genes: LDH1

963. TAG lipase (1-16:1, 2-18:1, 3-16:0), lipid particle (No2)
   2.2584e-05 prot_P36165 [cytoplasm] + pmet_r_3284 [lipid particle] → H+ [lipid particle] + palmitate [lipid particle] + diglyceride (1-16:1, 2-18:1) [lipid particle]
   Genes: TGL4

964. TAG lipase (1-16:1, 2-18:1, 3-16:0), lipid particle (No3)
   2.2584e-05 prot_P40308 [cytoplasm] + pmet_r_3284 [lipid particle] → H+ [lipid particle] + palmitate [lipid particle] + diglyceride (1-16:1, 2-18:1) [lipid particle]
   Genes: TGL3

965. TAG lipase (1-16:1, 2-18:1, 3-16:0), lipid particle (No4)
   2.2584e-05 prot_Q12043 [cytoplasm] + pmet_r_3284 [lipid particle] → H+ [lipid particle] + palmitate [lipid particle] + diglyceride (1-16:1, 2-18:1) [lipid particle]
   Genes: TGL5

966. TAG lipase (1-16:1, 2-18:1, 3-16:1), lipid particle (arm)
   triglyceride (1-16:1, 2-18:1, 3-16:1) + H2O → pmet_r_3285  (lipid particle)
   Genes: LDH1 or TGL4 or TGL3 or TGL5

967. TAG lipase (1-16:1, 2-18:1, 3-16:1), lipid particle (No1)
   2.2584e-05 prot_P38139 [cytoplasm] + pmet_r_3285 [lipid particle] → H+ [lipid particle] + palmitoleate [lipid particle] + diglyceride (1-16:1, 2-18:1) [lipid particle]
   Genes: LDH1

968. TAG lipase (1-16:1, 2-18:1, 3-16:1), lipid particle (No2)
   2.2584e-05 prot_P36165 [cytoplasm] + pmet_r_3285 [lipid particle] → H+ [lipid particle] + palmitoleate [lipid particle] + diglyceride (1-16:1, 2-18:1) [lipid particle]
   Genes: TGL4

969. TAG lipase (1-16:1, 2-18:1, 3-16:1), lipid particle (No3)
   2.2584e-05 prot_P40308 [cytoplasm] + pmet_r_3285 [lipid particle] → H+ [lipid particle] + palmitoleate [lipid particle] + diglyceride (1-16:1, 2-18:1) [lipid particle]
   Genes: TGL3

970. TAG lipase (1-16:1, 2-18:1, 3-16:1), lipid particle (No4)
   2.2584e-05 prot_Q12043 [cytoplasm] + pmet_r_3285 [lipid particle] → H+ [lipid particle] + palmitoleate [lipid particle] + diglyceride (1-16:1, 2-18:1) [lipid particle]
   Genes: TGL5

971. TAG lipase (1-16:1, 2-18:1, 3-18:0), lipid particle (arm)
   triglyceride (1-16:1, 2-18:1, 3-18:0) + H2O → pmet_r_3286  (lipid particle)
   Genes: LDH1 or TGL4 or TGL3 or TGL5

972. TAG lipase (1-16:1, 2-18:1, 3-18:0), lipid particle (No1)
   2.2584e-05 prot_P38139 [cytoplasm] + pmet_r_3286 [lipid particle] → H+ [lipid particle] + stearate [lipid particle] + diglyceride (1-16:1, 2-18:1) [lipid particle]
   Genes: LDH1